One subsystem of bin51.mdl (vicru93/Community-scale-metabolic-modelling-in-AD), a genome-scale metabolic model of an organism or community that the file does not name: 4 reactions and 4 genes.
The model file names no subsystems; reactions are grouped by the subsystem or pathway that their identifiers have in BiGG, VMH, KEGG or MetaCyc, so a group may be only a fragment of its pathway.

reaction | equation | compartment | EC | gene rule | PMID
3-oxo-glutaryl-[acp] methyl ester synthase | Malonyl-acyl-carrierprotein- + Malonyl-acp-methyl-ester <-> CO2 + ACP + 3-Ketoglutaryl-ACP-methyl-ester | cytosol | - | bin51.fa_assembly.RAST.CDS.6 and bin51.fa_assembly.RAST.CDS.6_mRNA | -
3-oxo-glutaryl-[acp] methyl ester reductase | NADPH + H+ + 3-Ketoglutaryl-ACP-methyl-ester <-> NADP + 3-Hydroxyglutaryl-ACP-methyl-ester | cytosol | 1.1.1.100 | bin51.fa_assembly.RAST.CDS.8 | -
3-oxo-pimeloyl-[acp] methyl ester reductase | NADPH + H+ + 3-Ketopimeloyl-ACP-methyl-esters <-> NADP + 3-hydroxypimeloyl-ACP-methyl-esters | cytosol | 1.1.1.100 | bin51.fa_assembly.RAST.CDS.8 | -
RXN-11482 | NADPH + H+ + Enoylpimeloyl-ACP-methyl-esters <-> NADP + O-[S-(6-methoxycarbonylhexanoyl)pantetheine-4'-phosphoryl]-L-serine(1-) residue | cytosol | 1.3.1.10 | bin51.fa_assembly.RAST.CDS.10 | -

Genes: bin51.fa_assembly.RAST.CDS.8, bin51.fa_assembly.RAST.CDS.6, bin51.fa_assembly.RAST.CDS.6_mRNA, bin51.fa_assembly.RAST.CDS.10

Subsystem: biotin biosynthesis I